912594.4 (emmamglass/ProbioticsAndWomensHealth): Carotenoid biosynthesis
Organism: Mycolicibacterium iranicum
11 reactions and 9 genes.
The model file names no subsystems; reactions are grouped by the subsystem or pathway that their identifiers have in BiGG, VMH, KEGG or MetaCyc, so a group may be only a fragment of its pathway.
Gene identifiers with a prefix, such as hoh:Hoch_2162, appear to be sequence matches in KEGG and can belong to other species.

reaction | equation | compartment | EC | gene rule | PMID
rxn07647_c: rxn07647 | beta-Carotene => beta-Isorenieratene + 4 H+ | cytosol | - | hoh:Hoch_2162 or mauu:NCTC10437_01603 or mauu:NCTC10437_04608 | -
rxn07648_c: rxn07648 | beta-Isorenieratene => 4 H+ + Isorenieratene | cytosol | - | hoh:Hoch_2162 or mauu:NCTC10437_01603 or mauu:NCTC10437_04608 | -
rxn26505_c: Lycopene Beta-Cyclase | Lycopene => gamma-Carotene | cytosol | 5.5.1.19 | plab:C6361_28405 or blin:BLSMQ_3109 or mgro:FZ046_06885 | -
rxn07372_c: rxn07372 | gamma-Carotene => Chlorobactene + 4 H+ | cytosol | - | hoh:Hoch_2162 or mauu:NCTC10437_01603 or mauu:NCTC10437_04608 | -
rxn27520_c: Prephytoene-Diphosphate Synthase | 2 Geranylgeranyl diphosphate => PPi + H+ + Prephytoene diphosphate | cytosol | 2.5.1.32, 2.5.1.99 | noo:FE634_21990 or mauu:NCTC10437_04606 | -
rxn28890_c: Prephytoene-Diphosphate Synthase | Prephytoene diphosphate <=> 15-cis-Phytoene + PPi + H+ | cytosol | 2.5.1.32 | noo:FE634_21990 or mauu:NCTC10437_04606 | -
rxn28382_c: PSase | Prephytoene diphosphate <=> Phytoene + PPi + H+ | cytosol | 2.5.1.32 | noo:FE634_21990 or mauu:NCTC10437_04606 | -
rxn37127_c: Zeaxanthin Glucosyltransferase | Zeaxanthin + 2 UDP-glucose <=> Zeaxanthin diglucoside + 2 UDP | cytosol | 2.4.1.276 | gma:AciX8_4789 | -
rxn28803_c: RXN1F-148 | delta-Carotene => alpha-Carotene | cytosol | 5.5.1.-, 5.5.1.19 | mgro:FZ046_06885 | -
rxn24576_c: RXN-8038 | Neurosporene => beta-Zeacarotene | cytosol | 5.5.1.-, 5.5.1.19 | mgro:FZ046_06885 | -
rxn07646_c: Carotenoid Beta-End Group Lyase (Decyclizing) | beta-Zeacarotene => 7,8-Dihydro-beta-carotene | cytosol | 5.5.1.19 | mgro:FZ046_06885 | -

Genes: hoh:Hoch_2162, mauu:NCTC10437_01603, mauu:NCTC10437_04608, plab:C6361_28405, blin:BLSMQ_3109, mgro:FZ046_06885, noo:FE634_21990, mauu:NCTC10437_04606, gma:AciX8_4789